One subsystem of 698959.3 (emmamglass/bacterialvaginosis_interactions), a genome-scale metabolic model of Gardnerella pickettii 00703C2mash: 7 reactions and 4 genes.
The model file names no subsystems; reactions are grouped by the subsystem or pathway that their identifiers have in BiGG, VMH, KEGG or MetaCyc, so a group may be only a fragment of its pathway.
Gene identifiers with a prefix, such as gvh:HMPREF9231_0993, appear to be sequence matches in KEGG and can belong to other species.

reaction | equation | compartment | EC | gene rule | PMID
rxn04673 | 1-4-Dihydroxy-2-naphthoate + Phytyl diphosphate -> Demethylphylloquinone + CO2 + PPi + 2 H+ | cytosol | 2.5.1.- | gvh:HMPREF9231_0993 | -
rxn04674 | S-Adenosyl-L-methionine + Demethylphylloquinone -> Vitamin K1 + S-Adenosyl-homocysteine + H+ | cytosol | 2.1.1.163 | limn:HKT17_03515 | -
R08774 | 2-Polyprenyl-6-methoxy-1,4-benzoquinone + S-Adenosyl-L-methionine <-> 2-Polyprenyl-3-methyl-6-methoxy-1,4-benzoquinone + S-Adenosyl-homocysteine + H+ | cytosol | 2.1.1.201 | limn:HKT17_03515 | -
S-Adenosyl-L-Methione:Demethylmenaquinone Methyltransferase | S-Adenosyl-L-methionine + 2dmmq7 <-> mql7 + S-Adenosyl-homocysteine + H+ | cytosol | 2.1.1.163 | limn:HKT17_03515 | -
S-adenosyl-L-methione:demethylmenaquinol methyltransferase | Demethylmenaquinol + S-Adenosyl-L-methionine <-> Menaquinol + S-Adenosyl-homocysteine + H+ | cytosol | 2.1.1.163 | limn:HKT17_03515 | -
Tyrosine Transaminase | L-Tyrosine + 2-Oxoglutarate <-> L-Glutamate + p-hydroxyphenylpyruvate | cytosol | 2.6.1.1, 2.6.1.5, 2.6.1.57 | gvg:HMPREF0421_21299 or gvg:HMPREF0421_20325 | -
rxn03397_c | 2-Octaprenyl-6-methoxy-1,4-benzoquinone + S-Adenosyl-L-methionine -> 2-Octaprenyl-3-methyl-6-methoxy-1,4-benzoquinone + S-Adenosyl-homocysteine + H+ | cytosol | 2.1.1.201 | limn:HKT17_03515 | -

Genes: gvh:HMPREF9231_0993, gvg:HMPREF0421_21299, gvg:HMPREF0421_20325, limn:HKT17_03515

Subsystem: Ubiquinone and other terpenoid-quinone biosynthesis